One subsystem of Rhodopseudomonas palustris CGA009 (ModelSEED/ProjectNotebooks), a genome-scale metabolic model of Rhodopseudomonas palustris CGA009: 4 reactions and 6 genes.
The model file names no subsystems; reactions are grouped by the subsystem or pathway that their identifiers have in BiGG, VMH, KEGG or MetaCyc, so a group may be only a fragment of its pathway.

- 2-Oxo-6-aminocaproate => H2O + delta1-Piperideine-2-carboxylate + H+ in the cytosol. 6-Amino-2-oxohexanoate cyclation, spontaneous (no gene).
- L-Lysine + H+ => CO2 + Cadaverine in the cytosol. L-Lysine carboxy-lyase (EC 4.1.1.18), encoded by peg_867.
- L-Lysine <=> L-beta-Lysine in the cytosol. L-Lysine 2,3-aminomutase (EC 5.4.3.2), encoded by peg_2500.
- Crotonyl-CoA + NADH + H+ => Butyryl-CoA + NAD in the cytosol. Butanoyl-CoA:(acceptor) 2,3-oxidoreductase (EC 1.3.1.44, 1.3.8.1), encoded by peg_2125 or peg_4530 or peg_1232 or peg_2293.

Subsystem: Lysine degradation